# De Novo Triacylglycerol Biosynthesis TG(20:3(5Z,8Z,11Z)/22:5(4Z,7Z,10Z,13Z,16Z)/22:5(7Z,10Z,13Z,16Z,19Z)) (SMP0076682, PW077698)

Organism: Bos taurus
Category: Metabolic

## Summary
A triglyceride (TG, triacylglycerol, TAG, or triacylglyceride) is an ester derived from glycerol and three fatty acids. Triglycerides are the main constituents of body fat in humans and other animals, as well as vegetable fat. They are also present in the blood to enable the bidirectional transference of adipose fat and blood glucose from the liver, and are a major component of human skin oils (Wikipedia). De novo biosynthesis of triglycerides is also known as the phosphatidic acid pathway, and it is mainly associated with the liver and adipose tissue. All membrane-localized enzymes are coloured dark green in the image. First, dihydroxyacetone phosphate (or glycerone phosphate) from glycolysis is used by the cytosolic enzyme glycerol-3-phosphate dehydrogenase [NAD(+)] to synthesize sn-glycerol 3-phosphate. Second, the mitochondrial outer membrane enzyme glycerol-3-phosphate acyltransferase esterifies an acyl-group to the sn-1 position of sn-glycerol 3-phosphate to form 1-acyl-sn-glycerol 3-phosphate (lysophosphatidic acid or LPA). The next three steps are localized to the endoplasmic reticulum membrane. The enzyme 1-acyl-sn-glycerol-3-phosphate acyltransferase converts LPA into phosphatidic acid (1,2-diacyl-sn-glycerol 3-phosphate) by esterifying an acyl-group to the sn-2 position of the glycerol backbone. Next, magnesium-dependent phosphatidate phosphatase catalyzes the conversion of phosphatidic acid into diacylglycerol. Last, the enzyme diacylglycerol O-acyltransferase synthesizes triacylglycerol from diacylglycerol and a fatty acyl-CoA.

## Steps
1. NADH + Dihydroxyacetone phosphate + Hydrogen Ion => NAD + Glycerol 3-phosphate; catalyst: Glycerol-3-phosphate dehydrogenase [NAD(+)], cytoplasmic (GPD1)
2. Meadoyl-CoA + Glycerol 3-phosphate => Coenzyme A + LPA(20:3(5Z,8Z,11Z)/0:0); catalyst: Dihydroxyacetone phosphate acyltransferase (GNPAT)
3. Transport: LPA(20:3(5Z,8Z,11Z)/0:0) [Mitochondrial Outer Membrane] => LPA(20:3(5Z,8Z,11Z)/0:0) [Endoplasmic Reticulum Membrane]
4. Osbondoyl-CoA + LPA(20:3(5Z,8Z,11Z)/0:0) => Coenzyme A + PA(20:3(5Z,8Z,11Z)/22:5(4Z,7Z,10Z,13Z,16Z)); catalyst: 1-acyl-sn-glycerol-3-phosphate acyltransferase alpha (AGPAT1)
5. Water + PA(20:3(5Z,8Z,11Z)/22:5(4Z,7Z,10Z,13Z,16Z)) => DG(20:3(5Z,8Z,11Z)/22:5(4Z,7Z,10Z,13Z,16Z)/0:0) + Phosphate; catalyst: Lipin 1 (LPIN1)
6. Clupanodonoyl-CoA + DG(20:3(5Z,8Z,11Z)/22:5(4Z,7Z,10Z,13Z,16Z)/0:0) => Coenzyme A + TG(20:3(5Z,8Z,11Z)/22:5(4Z,7Z,10Z,13Z,16Z)/22:5(7Z,10Z,13Z,16Z,19Z)); catalyst: Diacylglycerol O-acyltransferase 1 (DGAT1)

## Linked pathways
Glycolysis via Dihydroxyacetone phosphate

## Proteins
Glycerol-3-phosphate dehydrogenase [NAD(+)], cytoplasmic (GPD1, Q5EA88); Dihydroxyacetone phosphate acyltransferase (GNPAT, A4IF87); Lipin 1 (LPIN1, E1BPE8); Diacylglycerol O-acyltransferase 1 (DGAT1, Q8MK44); 1-acyl-sn-glycerol-3-phosphate acyltransferase alpha (AGPAT1, Q95JH2)

## Metabolites
Clupanodonoyl-CoA; Coenzyme A; DG(20:3(5Z,8Z,11Z)/22:5(4Z,7Z,10Z,13Z,16Z)/0:0); Dihydroxyacetone phosphate; Glycerol 3-phosphate; Hydrogen Ion; LPA(20:3(5Z,8Z,11Z)/0:0); Meadoyl-CoA; NAD; NADH; Osbondoyl-CoA; PA(20:3(5Z,8Z,11Z)/22:5(4Z,7Z,10Z,13Z,16Z)); Phosphate; TG(20:3(5Z,8Z,11Z)/22:5(4Z,7Z,10Z,13Z,16Z)/22:5(7Z,10Z,13Z,16Z,19Z)); Water